butanol and isobutanol biosynthesis (engineered) in an organism or community that the file does not name
Subsystem of 382_genome (pavan-kumar-s/community_modelling), a genome-scale metabolic model of an organism or community that the file does not name. It holds 21 reactions and 16 genes.

reaction | equation | compartment | EC | gene rule | PMID
pyruvate:thiamin diphosphate acetaldehydetransferase (decarboxylating) | H+ + Pyruvate + TPP => CO2 + 2-Hydroxyethyl-ThPP | cytosol | 1.2.4.1 | (NODE_1_2417380_2415695 or NODE_1_3372496_3374217 or NODE_1_2510003_2511634 or NODE_1_3818263_3820041 or NODE_1_3200469_3198736) and NODE_1_3374223_3374711 and NODE_1_3413660_3416320 | -
Ethanol:NAD+ oxidoreductase | NAD + Ethanol <=> H+ + NADH + Acetaldehyde | cytosol | 1.1.1.1 | NODE_1_81188_80187 | -
(2R,3S)-3-methylmalate:NAD+ oxidoreductase | NAD + D-erythro-3-Methylmalate => CO2 + NADH + 2-Oxobutyrate | cytosol | 1.1.1.85 | NODE_1_3368821_3367751 | -
Glycerol:NAD+ oxidoreductase | NAD + Glycerol <=> H+ + NADH + D-Glyceraldehyde | cytosol | 1.1.1.1 | NODE_1_81188_80187 or NODE_1_350807_349956 or NODE_1_3610190_3609360 or NODE_1_1691403_1692242 | -
Retinol:NAD+ oxidoreductase | NAD + Retinol <=> H+ + NADH + Retinal | cytosol | 1.1.1.105 | NODE_1_3810557_3809751 or NODE_1_81188_80187 | -
Propane-1,3-diol:NAD+ 1-oxidoreductase | H+ + NADH + Propanal <=> NAD + Optal | cytosol | 1.1.1.1 | NODE_1_81188_80187 or NODE_1_2307290_2306157 or NODE_1_1412521_1411376 or NODE_1_1089688_1088564 | -
Phenylethylalcohol:NAD+ oxidoreductase | NAD + 2-phenylethanol <=> H+ + NADH + alpha-Tolualdehyde | cytosol | 1.1.1.1 | NODE_1_81188_80187 | -
4-Hydroxyphenylethanol:NAD+ oxidoreductase | NAD + Tyrosol <=> H+ + NADH + 4-Hydroxyphenylacetaldehyde | cytosol | 1.1.1.1 | NODE_1_81188_80187 | -
3-Isopropylmalate:NAD+ oxidoreductase | NAD + 3-Isopropylmalate <=> H+ + NADH + 2-isopropyl-3-oxosuccinate | cytosol | 1.1.1.85 | NODE_1_3368821_3367751 | -
rxn03282 | NAD + 5beta-Cholestane-3alpha,7alpha,26-triol <=> H+ + NADH + 3alpha,7alpha-Dihydroxy-5beta-cholestan-26-al | cytosol | 1.1.1.1 | NODE_1_81188_80187 | -
3,4-Dihydroxyphenylethyleneglycol:NAD+ oxidoreductase | NAD + 3,4-Dihydroxyphenylethyleneglycol <=> H+ + NADH + 3,4-Dihydroxymandelaldehyde | cytosol | 1.1.1.1 | NODE_1_81188_80187 | -
3-Methylbutanol:NAD(P) oxidoreductase | NAD + Isoamyl alcohol <=> H+ + NADH + 3-Methylbutanal | cytosol | 1.1.1.1 | NODE_1_81188_80187 | -
1-hydroxymethylnaphthalene:NAD+ oxidoreductase | NAD + 1-Naphthalenemethanol <=> H+ + NADH + 1-Naphthaldehyde | cytosol | 1.1.1.1 | NODE_1_81188_80187 | -
(2-naphthyl)methanol:NAD+ oxidoreductase | NAD + (2-Naphthyl)methanol <=> H+ + NADH + 2-Naphthaldehyde | cytosol | 1.1.1.1 | NODE_1_81188_80187 | -
Trichloroethanol:NAD+ oxidoreductase | H+ + NADH + Chloral hydrate => H2O + NAD + Trichloroethanol | cytosol | 1.1.1.1 | NODE_1_81188_80187 | -
3-isopropylmalate dehydrogenase | NAD + 3-Isopropylmalate => CO2 + NADH + 4MOP | cytosol | 1.1.1.85 | NODE_1_3368821_3367751 | -
alcophosphamide:NAD+ oxidoreductase | H+ + NADH + Aldophosphamide <=> NAD + Alcophosphamide | cytosol | 1.1.1.1 | NODE_1_81188_80187 | -
2-phenyl-1,3-propanediol monocarbamate:NAD+ oxidoreductase | NAD + 2-Phenyl-1,3-propanediol monocarbamate <=> H+ + NADH + 3-Carbamoyl-2-phenylpropionaldehyde | cytosol | 1.1.1.1 | NODE_1_81188_80187 | -
4-hydroxy-5-phenyltetrahydro-1,3-oxazin-2-one:NAD+ oxidoreductase | NAD + 4-Hydroxy-5-phenyltetrahydro-1,3-oxazin-2-one <=> H+ + NADH + 5-Phenyl-1,3-oxazinane-2,4-dione | cytosol | 1.1.1.1 | NODE_1_81188_80187 | -
trans-3-Chloro-2-propene-1-ol:NAD+ oxidoreductase | NAD + trans-3-Chloro-2-propene-1-ol <=> H+ + NADH + 3-Chloroallyl aldehyde | cytosol | 1.1.1.1 | NODE_1_81188_80187 | -
cis-3-Chloro-2-propene-1-ol:NAD+ oxidoreductase | NAD + cis-3-Chloro-2-propene-1-ol <=> H+ + NADH + cis-3-Chloroallyl aldehyde | cytosol | 1.1.1.1 | NODE_1_81188_80187 | -